Cardiolipin Biosynthesis CL(18:2(9Z,12Z)/20:4(5Z,8Z,11Z,14Z)/18:0/16:1(9Z)) (SMP0249934)

Organism: Homo sapiens
Category: Metabolite Pathway / Metabolic

Reactions among these elements:
1. Dihydroxyacetone phosphate + NADH => Glycerol 3-phosphate + NAD; catalyst: Glycerol-3-phosphate dehydrogenase [NAD(+)], cytoplasmic (GPD1)
2. Linoleoyl-CoA + Glycerol 3-phosphate => Coenzyme A + LysoPA(18:2(9Z,12Z)/0:0); catalyst: Glycerol-3-phosphate acyltransferase (GPAM), glycerol-3-phosphate acyltransferase
3. LysoPA(18:2(9Z,12Z)/0:0) + Arachidonyl-CoA => PA(18:2(9Z,12Z)/20:4(5Z,8Z,11Z,14Z)) + Coenzyme A; catalyst: 1-Acyl-sn-glycerol-3-phosphate acyltransferase epsilon (AGPAT5)
4. Cytidine triphosphate + PA(18:2(9Z,12Z)/20:4(5Z,8Z,11Z,14Z)) => Pyrophosphate + CDP-DG(18:2(9Z,12Z)/20:4(5Z,8Z,11Z,14Z)); catalyst: Phosphatidate cytidylyltransferase 2 (CDS2)
5. CDP-DG(18:2(9Z,12Z)/20:4(5Z,8Z,11Z,14Z)) + Glycerol 3-phosphate => PGP(18:2(9Z,12Z)/20:4(5Z,8Z,11Z,14Z)) + Cytidine monophosphate; catalyst: CDP-diacylglycerol--glycerol-3-phosphate 3-phosphatidyltransferase, mitochondrial (PGS1)

Proteins:
Glycerol-3-phosphate dehydrogenase [NAD(+)], cytoplasmic (GPD1, P21695); 1-Acyl-sn-glycerol-3-phosphate acyltransferase epsilon (AGPAT5, Q9NUQ2); Phosphatidate cytidylyltransferase 2 (CDS2, O95674); CDP-diacylglycerol--glycerol-3-phosphate 3-phosphatidyltransferase, mitochondrial (PGS1, Q32NB8); Phosphatidylglycerophosphatase and protein-tyrosine phosphatase 1 (PTPMT1, Q8WUK0); Cardiolipin synthase (CRLS1, Q9UJA2); Glycerol-3-phosphate acyltransferase

Genes in the diagram:
GPAM

Metabolites:
Arachidonyl-CoA; CDP-DG(18:0/16:1(9Z)); CDP-DG(18:2(9Z,12Z)/20:4(5Z,8Z,11Z,14Z)); Coenzyme A; Cytidine monophosphate; Cytidine triphosphate; Dihydroxyacetone phosphate; Glycerol 3-phosphate; Hydrogen Ion; Linoleoyl-CoA; LysoPA(18:2(9Z,12Z)/0:0); NAD; NADH; PA(18:2(9Z,12Z)/20:4(5Z,8Z,11Z,14Z)); PG(16:0/16:0); PGP(18:2(9Z,12Z)/20:4(5Z,8Z,11Z,14Z)); Phosphate; Pyrophosphate; Water

Summary:
Cardiolipin (CL) is an important component of the inner mitochondrial membrane where it constitutes about 20% of the total lipid composition. It is essential for the optimal function of numerous enzymes that are involved in mitochondrial energy metabolism (Wikipedia). Cardiolipin biosynthesis occurs mainly in the mitochondria, but there also exists an alternative synthesis route for CDP-diacylglycerol that takes place in the endoplasmic reticulum. This second route may supplement this pathway. All membrane-localized enzymes are coloured dark green in the image. First, dihydroxyacetone phosphate (or glycerone phosphate) from glycolysis is used by the cytosolic enzyme glycerol-3-phosphate dehydrogenase [NAD(+)] to synthesize sn-glycerol 3-phosphate. Second, the mitochondrial outer membrane enzyme glycerol-3-phosphate acyltransferase esterifies an acyl-group to the sn-1 position of sn-glycerol 3-phosphate to form 1-acyl-sn-glycerol 3-phosphate (lysophosphatidic acid or LPA). Third, the enzyme 1-acyl-sn-glycerol-3-phosphate acyltransferase converts LPA into phosphatidic acid (PA or 1,2-diacyl-sn-glycerol 3-phosphate) by esterifying an acyl-group to the sn-2 position of the glycerol backbone. PA is then transferred to the inner mitochondrial membrane to continue cardiolipin synthesis. Fourth, magnesium-dependent phosphatidate cytidylyltransferase catalyzes the conversion of PA into CDP-diacylglycerol. Fifth, CDP-diacylglycerol--glycerol-3-phosphate 3-phosphatidyltransferase synthesizes phosphatidylglycerophosphate (PGP). Sixth, phosphatidylglycerophosphatase and protein-tyrosine phosphatase dephosphorylates PGP to form phosphatidylglycerol (PG). Last, cardiolipin synthase catalyzes the synthesis of cardiolipin by transferring a phosphatidyl group from a second CDP-diacylglycerol to PG. It requires a divalent metal cation cofactor.

References:
PMID 16678169, PMID 21173190, PMID 22409430, PMID 18238778, PMID 16460752, PMID 24549054, PMID 7772607, PMID 14702039, PMID 17974005